Cardiolipin Biosynthesis CL(10:0/21:0/21:0/a-21:0) (SMP0179052, PW180744)

Organism: Homo sapiens
Category: Metabolite Pathway / Metabolic

Description
Cardiolipin (CL) is an important component of the inner mitochondrial membrane where it constitutes about 20% of the total lipid composition. It is essential for the optimal function of numerous enzymes that are involved in mitochondrial energy metabolism (Wikipedia). Cardiolipin biosynthesis occurs mainly in the mitochondria, but there also exists an alternative synthesis route for CDP-diacylglycerol that takes place in the endoplasmic reticulum. This second route may supplement this pathway. All membrane-localized enzymes are coloured dark green in the image. First, dihydroxyacetone phosphate (or glycerone phosphate) from glycolysis is used by the cytosolic enzyme glycerol-3-phosphate dehydrogenase [NAD(+)] to synthesize sn-glycerol 3-phosphate. Second, the mitochondrial outer membrane enzyme glycerol-3-phosphate acyltransferase esterifies an acyl-group to the sn-1 position of sn-glycerol 3-phosphate to form 1-acyl-sn-glycerol 3-phosphate (lysophosphatidic acid or LPA). Third, the enzyme 1-acyl-sn-glycerol-3-phosphate acyltransferase converts LPA into phosphatidic acid (PA or 1,2-diacyl-sn-glycerol 3-phosphate) by esterifying an acyl-group to the sn-2 position of the glycerol backbone. PA is then transferred to the inner mitochondrial membrane to continue cardiolipin synthesis. Fourth, magnesium-dependent phosphatidate cytidylyltransferase catalyzes the conversion of PA into CDP-diacylglycerol. Fifth, CDP-diacylglycerol--glycerol-3-phosphate 3-phosphatidyltransferase synthesizes phosphatidylglycerophosphate (PGP). Sixth, phosphatidylglycerophosphatase and protein-tyrosine phosphatase dephosphorylates PGP to form phosphatidylglycerol (PG). Last, cardiolipin synthase catalyzes the synthesis of cardiolipin by transferring a phosphatidyl group from a second CDP-diacylglycerol to PG. It requires a divalent metal cation cofactor.

References
PMID 16678169, PMID 21173190, PMID 22409430, PMID 18238778, PMID 16460752, PMID 24549054, PMID 7772607, PMID 14702039, PMID 17974005